One subsystem of Lactobacillus rhamnosus strain R19-3 (Tjmoutinho/Lactobacillus), a genome-scale metabolic model of Lacticaseibacillus rhamnosus: 52 reactions and 39 genes.
The model file names no subsystems; reactions are grouped by the subsystem or pathway that their identifiers have in BiGG, VMH, KEGG or MetaCyc, so a group may be only a fragment of its pathway.

- H2O + ATP → ADP + Phosphate + H+ in the cytosol. ATP phosphohydrolase (protein-secreting) (EC 3.6.1.15, 3.6.1.3, 3.6.1.5), encoded by 47715_._137_._peg_._1547 or 47715_._137_._peg_._1950.
- H2O + Guanosine 3',5'-bis(diphosphate) → PPi + GDP in the cytosol. guanosine-3',5'-bis(diphosphate) 3'-diphosphohydrolase (EC 3.1.7.2), encoded by 47715_._137_._peg_._1089.
- ATP + AMP + H+ ⇌ 2 ADP in the cytosol. ATP:AMP phosphotransferase (EC 2.7.4.3), encoded by 47715_._137_._peg_._1433.
- GTP + trdrd → H2O + dGTP + trdox in the cytosol. 2'-Deoxyguanosine 5'-triphosphate:oxydized-thioredoxin 2'-oxidoreductase (EC 1.17.4.2), encoded by 47715_._137_._peg_._2372.
- ATP + dGDP ⇌ ADP + dGTP in the cytosol. ATP:dGDP phosphotransferase (EC 2.7.4.6), encoded by 47715_._137_._peg_._1316.
- ATP + Deoxyguanosine ⇌ ADP + H+ + dGMP in the cytosol. ATP:deoxyguanosine 5'-phosphotransferase (EC 2.7.1.113), encoded by (47715_._137_._peg_._2102 and 47715_._137_._peg_._2102) or 47715_._137_._peg_._2102.
- ATP + H+ + dGMP ⇌ ADP + dGDP in the cytosol. ATP:(d)GMP phosphotransferase (EC 2.7.4.12, 2.7.4.8), encoded by 47715_._137_._peg_._919 or 47715_._137_._peg_._919.
- H2O + L-Glutamine + PRPP → PPi + L-Glutamate + H+ + 5-Phosphoribosylamine in the cytosol. 5-phosphoribosylamine:diphosphate phospho-alpha-D-ribosyltransferase (glutamate-amidating) (EC 2.4.2.14), encoded by 47715_._137_._peg_._1176 or 47715_._137_._peg_._1869.
- ATP + Glycine + 5-Phosphoribosylamine → ADP + Phosphate + H+ + GAR in the cytosol. 5-Phospho-D-ribosylamine:glycine ligase (ADP-forming) (EC 6.3.4.13), encoded by 47715_._137_._peg_._1180.
- 10-Formyltetrahydrofolate + GAR ⇌ H+ + Tetrahydrofolate + N-Formyl-GAR in the cytosol. 10-Formyltetrahydrofolate:5'-phosphoribosylglycinamide formyltransferase (EC 2.1.2.2), encoded by 47715_._137_._peg_._1178 or 47715_._137_._peg_._1178.
- 10-Formyltetrahydrofolate + AICAR ⇌ Tetrahydrofolate + FAICAR in the cytosol. 10-Formyltetrahydrofolate:5'-phosphoribosyl-5-amino-4-imidazolecarboxamide formyltransferase (EC 2.1.2.3), encoded by 47715_._137_._peg_._1179 and 47715_._137_._peg_._1179.
- H2O + IMP ⇌ FAICAR in the cytosol. IMP 1,2-hydrolase (decyclizing) (EC 2.1.2.3, 3.5.4.10), encoded by 47715_._137_._peg_._1179 and 47715_._137_._peg_._1179.
- H2O + ATP + L-Glutamine + N-Formyl-GAR → ADP + Phosphate + L-Glutamate + H+ + 5'-Phosphoribosylformylglycinamidine in the cytosol. 5'-Phosphoribosylformylglycinamide:L-glutamine amido-ligase (ADP-forming) (EC 6.3.5.3), encoded by 47715_._137_._peg_._1173 and 47715_._137_._peg_._1174 and 47715_._137_._peg_._1175.
- ATP + 5'-Phosphoribosylformylglycinamidine ⇌ ADP + Phosphate + H+ + AIR in the cytosol. 2-(Formamido)-N1-(5-phosphoribosyl)acetamidine cyclo-ligase (ADP-forming) (EC 6.3.3.1), encoded by 47715_._137_._peg_._1177 or 47715_._137_._peg_._1177.
- ATP + GDP ⇌ ADP + GTP in the cytosol. ATP:GDP phosphotransferase (EC 2.7.4.6), encoded by 47715_._137_._peg_._1316.
- Phosphate + Guanosine ⇌ Guanine + Ribose 1-phosphate in the cytosol. guanosine:phosphate alpha-D-ribosyltransferase (EC 2.4.2.1, 2.4.2.15), encoded by 47715_._137_._peg_._1806.
- PRPP + Guanine → PPi + H+ + GMP in the cytosol. GMP:diphosphate 5-phospho-alpha-D-ribosyltransferase (EC 2.4.2.22, 2.4.2.7, 2.4.2.8), encoded by 47715_._137_._peg_._2677.
- NADPH + 2 H+ + GMP → NADP + NH3 + IMP in the cytosol. inosine-5'-phosphate:NADP+ oxidoreductase (aminating) (EC 1.6.6.8, 1.7.1.7), encoded by 47715_._137_._peg_._376.
- GTP + L-Aspartate + IMP → Phosphate + GDP + 2 H+ + Adenylosuccinate in the cytosol. IMP:L-aspartate ligase (GDP-forming) (EC 6.3.4.4), encoded by 47715_._137_._peg_._2381.
- Adenylosuccinate ⇌ AMP + Fumarate in the cytosol. N6-(1,2-dicarboxyethyl)AMP AMP-lyase (fumarate-forming) (EC 4.3.2.2), encoded by 47715_._137_._peg_._2033 or 47715_._137_._peg_._2033.
- SAICAR ⇌ H+ + Fumarate + AICAR in the cytosol. 1-(5'-Phosphoribosyl)-5-amino-4-(N-succinocarboxamide)-imidazole AMP-lyase (EC 4.3.2.2), encoded by 47715_._137_._peg_._2033 or 47715_._137_._peg_._2033.
- H2O + NAD + IMP ⇌ NADH + H+ + XMP in the cytosol. IMP:NAD+ oxidoreductase (EC 1.1.1.205), encoded by 47715_._137_._peg_._1697.
- ATP + H+ + GMP ⇌ ADP + GDP in the cytosol. ATP:GMP phosphotransferase (EC 2.7.4.8), encoded by 47715_._137_._peg_._919 or 47715_._137_._peg_._919.
- Phosphate + Deoxyguanosine ⇌ Guanine + deoxyribose-1-phosphate in the cytosol. Deoxyguanosine:orthophosphate ribosyltransferase (EC 2.4.2.1, 2.4.2.4), encoded by 47715_._137_._peg_._1806.
- H2O + H+ + Guanine → NH3 + XAN in the cytosol. Guanine aminohydrolase (EC 3.5.4.3), encoded by 47715_._137_._peg_._2611 or 47715_._137_._peg_._224.
- PRPP + XAN → PPi + H+ + XMP in the cytosol. XMP:pyrophosphate phosphoribosyltransferase (EC 2.4.2.22, 2.4.2.8), encoded by 47715_._137_._peg_._2677 or 47715_._137_._peg_._2036.
- Phosphate + Xanthosine ⇌ XAN + Ribose 1-phosphate in the cytosol. Xanthosine:orthophosphate ribosyltransferase (EC 2.4.2.-, 2.4.2.1), encoded by 47715_._137_._peg_._1806.
- Phosphate + Inosine ⇌ HYXN + Ribose 1-phosphate in the cytosol. inosine:phosphate alpha-D-ribosyltransferase (EC 2.4.2.1, 2.4.2.15), encoded by 47715_._137_._peg_._1806.
- PRPP + HYXN → PPi + H+ + IMP in the cytosol. IMP:diphosphate phospho-D-ribosyltransferase (EC 2.4.2.8), encoded by 47715_._137_._peg_._2677.
- Phosphate + Deoxyinosine ⇌ HYXN + deoxyribose-1-phosphate in the cytosol. Deoxyinosine:orthophosphate ribosyltransferase (EC 2.4.2.1, 2.4.2.4), encoded by 47715_._137_._peg_._1806.
- Phosphate + Deoxyadenosine ⇌ Adenine + deoxyribose-1-phosphate in the cytosol. Deoxyadenosine:orthophosphate ribosyltransferase (EC 2.4.2.1), encoded by 47715_._137_._peg_._1806.
- PRPP + Adenine → PPi + AMP + H+ in the cytosol. AMP:diphosphate phospho-D-ribosyltransferase (EC 2.4.2.7, 2.4.2.8), encoded by 47715_._137_._peg_._995.
- Phosphate + Adenosine ⇌ Adenine + Ribose 1-phosphate in the cytosol. Adenosine:phosphate alpha-D-ribosyltransferase (EC 2.4.2.1), encoded by 47715_._137_._peg_._1806.
- Phosphate + Urate-3-ribonucleoside ⇌ Urate + Ribose 1-phosphate in the cytosol. urate-3-ribonucleoside:phosphate D-ribosyltransferase (EC 2.4.2.16), encoded by 47715_._137_._peg_._223.
- ATP + L-Aspartate + 5'-Phosphoribosyl-4-carboxy-5-aminoimidazole → ADP + Phosphate + H+ + SAICAR in the cytosol. 1-(5-Phosphoribosyl)-5-amino-4-carboxyimidazole:L-aspartate ligase (ADP-forming) (EC 6.3.2.6), encoded by 47715_._137_._peg_._1172 or 47715_._137_._peg_._1177.
- ATP + IDP ⇌ ADP + ITP in the cytosol. ATP:IDP phosphotransferase (EC 2.7.4.6), encoded by 47715_._137_._peg_._1316.
- H2O + ADPribose → AMP + 2 H+ + ribose-5-phosphate in the cytosol. ADPribose ribophosphohydrolase (EC 3.6.1.-, 3.6.1.13, 3.6.1.21), encoded by 47715_._137_._peg_._1626 or 47715_._137_._peg_._3051.
- ATP + Deoxyadenosine ⇌ ADP + H+ + dAMP in the cytosol. ATP:deoxyadenosine 5'-phosphotransferase (EC 2.7.1.76), encoded by 47715_._137_._peg_._2102 and 47715_._137_._peg_._2102.
- ATP + H+ + dAMP ⇌ ADP + dADP in the cytosol. ATP:dAMP phosphotransferase (EC 2.7.4.11, 2.7.4.3), encoded by 47715_._137_._peg_._1433.
- ATP + dADP ⇌ ADP + dATP in the cytosol. ATP:dADP phosphotransferase (EC 2.7.4.6), encoded by 47715_._137_._peg_._1316.
- ADP + trdrd → H2O + dADP + trdox in the cytosol. 2'-Deoxyadenosine 5'-diphosphate:oxidized-thioredoxin 2'-oxidoreductase (EC 1.17.4.1), encoded by 47715_._137_._peg_._1023 and 47715_._137_._peg_._1024 and 47715_._137_._peg_._1306.
- ATP + GTP ⇌ AMP + 2 H+ + Guanosine 5'-triphosphate,3'-diphosphate in the cytosol. ATP:GTP 3'-diphosphotransferase (EC 2.7.6.5), encoded by 47715_._137_._peg_._1089 or 47715_._137_._peg_._387.
- ATP → PPi + H+ + cAMP in the cytosol. ATP diphosphate-lyase (cyclizing; 3',5'-cyclic-AMP-forming) (EC 4.6.1.1), encoded by 47715_._137_._peg_._388 or 47715_._137_._peg_._388.
- H2O + 2',3'-Cyclic AMP → H+ + 3'-AMP in the cytosol. 2',3'-Cyclic AMP 3'-nucleotidohydrolase (EC 3.1.4.16), encoded by 47715_._137_._peg_._2309.
- H2O + 2',3'-Cyclic GMP → H+ + Gp in the cytosol. 2',3'-Cyclic GMP 3'-nucleotidohydrolase (EC 3.1.4.16), encoded by 47715_._137_._peg_._2309.
- ATP + Adenosine ⇌ ADP + AMP + H+ in the cytosol. ATP:adenosine 5'-phosphotransferase (EC 2.7.1.20, 2.7.1.74), encoded by 47715_._137_._peg_._1231.
- GDP + trdrd → H2O + dGDP + trdox in the cytosol. 2'-Deoxyguanosine 5'-diphosphate:oxidized-thioredoxin 2'-oxidoreductase (EC 1.17.4.1), encoded by 47715_._137_._peg_._1023 and 47715_._137_._peg_._1024 and 47715_._137_._peg_._1306.
- H2O + 5-Hydroxyisourate → H+ + 5-Hydroxy-2-oxo-4-ureido-2,5-dihydro-1H-imidazole-5-carboxylate in the cytosol. 5-Hydroxyisourate amidohydrolase (EC 3.5.2.17), encoded by 47715_._137_._peg_._1006.
- 5-Hydroxy-2-oxo-4-ureido-2,5-dihydro-1H-imidazole-5-carboxylate → CO2 + (R)-Allantoin in the cytosol. rxn04457, no gene assigned.
- H2O + H+ + Deoxyadenosine → NH3 + Deoxyinosine in the cytosol. Deoxyadenosine aminohydrolase (EC 3.5.4.4), encoded by 47715_._137_._peg_._224.
- H2O + H+ + Adenosine → NH3 + Inosine in the cytosol. Adenosine aminohydrolase (EC 3.5.4.4), encoded by 47715_._137_._peg_._224.
- ATP + trdrd → H2O + dATP + trdox in the cytosol. 2'-Deoxyadenosine 5'-triphosphate:oxydized-thioredoxin 2'-oxidoreductase (EC 1.17.4.2), encoded by 47715_._137_._peg_._2372.

Genes: 47715_._137_._peg_._2677, 47715_._137_._peg_._1547, 47715_._137_._peg_._1950, 47715_._137_._peg_._1806, 47715_._137_._peg_._2033, 47715_._137_._peg_._1089, 47715_._137_._peg_._376, 47715_._137_._peg_._1433, 47715_._137_._peg_._2372, 47715_._137_._peg_._2102, 47715_._137_._peg_._995, 47715_._137_._peg_._1176, 47715_._137_._peg_._1869, 47715_._137_._peg_._1316, 47715_._137_._peg_._2381, 47715_._137_._peg_._919, 47715_._137_._peg_._1172, 47715_._137_._peg_._1177, 47715_._137_._peg_._2036, 47715_._137_._peg_._1179, 47715_._137_._peg_._1626, 47715_._137_._peg_._3051, 47715_._137_._peg_._1180, 47715_._137_._peg_._223, 47715_._137_._peg_._1023, 47715_._137_._peg_._1024, 47715_._137_._peg_._1306, 47715_._137_._peg_._387, 47715_._137_._peg_._388, 47715_._137_._peg_._2309, 47715_._137_._peg_._1697, 47715_._137_._peg_._1173, 47715_._137_._peg_._1174, 47715_._137_._peg_._1175, 47715_._137_._peg_._1231, 47715_._137_._peg_._1006, 47715_._137_._peg_._2611, 47715_._137_._peg_._224, 47715_._137_._peg_._1178

Subsystem: Purine metabolism